Pathway: Pinene, camphor and geraniol degradation - Pantoea sp. X85
KEGG pathway pane00907
Organism: Pantoea sp. X85 (Prokaryotes > Bacteria > Enterobacteria > Pantoea)
The steps and any description are KEGG's general ones. This genome's genes are matched to them by orthology.
Only part of this genome's gene assignments is listed here.
Class: Metabolism > Metabolism of terpenoids and polyketides

[Reactions]
7-Methyl-3-oxo-6-octenoyl-CoA => 5-Methylhex-4-enoyl-CoA. 7-Methyl-3-oxo-6-octenoyl-CoA + CoA <=> 5-Methylhex-4-enoyl-CoA + Acetyl-CoA (R08091, EC 2.3.1.16). Catalysed by acetyl-CoA acyltransferase: fadA (P6287_01035), fadI (P6287_13295).
(2E)-5-Methylhexa-2,4-dienoyl-CoA => 3-Hydroxy-5-methylhex-4-enoyl-CoA. (2E)-5-Methylhexa-2,4-dienoyl-CoA + H2O <=> 3-Hydroxy-5-methylhex-4-enoyl-CoA (R08093, EC 4.2.1.17). Catalysed by 3-hydroxyacyl-CoA dehydrogenase / enoyl-CoA hydratase / 3-hydroxybutyryl-CoA epimerase: fadJ (P6287_13290); 3-hydroxyacyl-CoA dehydrogenase / enoyl-CoA hydratase / 3-hydroxybutyryl-CoA epimerase / enoyl-CoA isomerase: fadB (P6287_01040).
3-Hydroxy-5-methylhex-4-enoyl-CoA => 5-Methyl-3-oxo-4-hexenoyl-CoA. 3-Hydroxy-5-methylhex-4-enoyl-CoA + NAD+ <=> 5-Methyl-3-oxo-4-hexenoyl-CoA + NADH + H+ (R08094, EC 1.1.1.35). Catalysed by 3-hydroxyacyl-CoA dehydrogenase / enoyl-CoA hydratase / 3-hydroxybutyryl-CoA epimerase: fadJ; 3-hydroxyacyl-CoA dehydrogenase / enoyl-CoA hydratase / 3-hydroxybutyryl-CoA epimerase / enoyl-CoA isomerase: fadB.
5-Methyl-3-oxo-4-hexenoyl-CoA => 3-Methylcrotonyl-CoA. 5-Methyl-3-oxo-4-hexenoyl-CoA + CoA <=> 3-Methylcrotonyl-CoA + Acetyl-CoA (R08095, EC 2.3.1.16). Catalysed by acetyl-CoA acyltransferase: fadA, fadI.
cis-2-Methyl-5-isopropylhexa-2,5-dienoyl-CoA => 3-Hydroxy-2,6-dimethyl-5-methylene-heptanoyl-CoA. cis-2-Methyl-5-isopropylhexa-2,5-dienoyl-CoA + H2O <=> 3-Hydroxy-2,6-dimethyl-5-methylene-heptanoyl-CoA (R06411, EC 4.2.1.17). Catalysed by 3-hydroxyacyl-CoA dehydrogenase / enoyl-CoA hydratase / 3-hydroxybutyryl-CoA epimerase: fadJ; 3-hydroxyacyl-CoA dehydrogenase / enoyl-CoA hydratase / 3-hydroxybutyryl-CoA epimerase / enoyl-CoA isomerase: fadB.
trans-2-Methyl-5-isopropylhexa-2,5-dienoyl-CoA => 3-Hydroxy-2,6-dimethyl-5-methylene-heptanoyl-CoA. trans-2-Methyl-5-isopropylhexa-2,5-dienoyl-CoA + H2O <=> 3-Hydroxy-2,6-dimethyl-5-methylene-heptanoyl-CoA (R06412, EC 4.2.1.17). Catalysed by 3-hydroxyacyl-CoA dehydrogenase / enoyl-CoA hydratase / 3-hydroxybutyryl-CoA epimerase: fadJ; 3-hydroxyacyl-CoA dehydrogenase / enoyl-CoA hydratase / 3-hydroxybutyryl-CoA epimerase / enoyl-CoA isomerase: fadB.
